EMBL GEMs Staphylococcus warneri SG1: Glycolysis / Gluconeogenesis
Organism: Staphylococcus warneri SG1
20 reactions and 27 genes.
The model file names no subsystems; reactions are grouped by the subsystem or pathway that their identifiers have in BiGG, VMH, KEGG or MetaCyc, so a group may be only a fragment of its pathway.

1. Alcohol dehydrogenase (ethanol, NADP), EC 1.1.1.1, 1.1.1.184, 1.1.1.2
   Ethanol + NADP+ <-> Acetaldehyde + H+ + NADPH  (cytosol)
   Genes: WP_002466924.1

2. Enolase, EC 4.2.1.11
   D-Glycerate 2-phosphate <-> H2O + Phosphoenolpyruvate  (cytosol)
   Genes: WP_015365263.1

3. Pyruvate kinase, EC 2.7.1.40
   ADP + H+ + Phosphoenolpyruvate -> ATP + Pyruvate  (cytosol)
   Genes: WP_002465449.1

4. L-lactate dehydrogenase, EC 1.1.1.27
   L-Lactate + NAD+ <-> H+ + NADH + Pyruvate  (cytosol)
   Genes: D3P10_RS01560 [WP_002465932_1]

5. Pyruvate dehydrogenase, EC 2.3.1.12
   CoA + NAD+ + Pyruvate -> Acetyl-CoA + CO2 + NADH  (cytosol)
   Genes: WP_002450687.1 and D3P10_RS09015 [WP_002450689_1] and D3P10_RS09010 [WP_002467469_1]

6. Glucose 6 phosphate isomerase, EC 5.3.1.9
   Beta D glucose 6 phosphate <-> D-Fructose 6-phosphate  (cytosol)

7. Phosphofructokinase, EC 2.7.1.11
   ATP + D-Fructose 6-phosphate -> ADP + D-Fructose 1,6-bisphosphate + H+  (cytosol)
   Genes: pfkA [WP_002465451_1]

8. Fructose-bisphosphate aldolase, EC 4.1.2.13
   D-Fructose 1,6-bisphosphate <-> Dihydroxyacetone phosphate + Glyceraldehyde 3-phosphate  (cytosol)
   Genes: D3P10_RS01510 [WP_002451238_1] or WP_002466755.1

9. Triose-phosphate isomerase, EC 5.3.1.1
   Dihydroxyacetone phosphate <-> Glyceraldehyde 3-phosphate  (cytosol)
   Genes: tpiA [WP_015365264_1]

10. Glyceraldehyde-3-phosphate dehydrogenase, EC 1.2.1.59
   Glyceraldehyde 3-phosphate + NAD+ + Phosphate <-> 3-Phospho-D-glyceroyl phosphate + H+ + NADH  (cytosol)
   Genes: gap [WP_002450898_1] or WP_002466024.1

11. Phosphoglycerate kinase, EC 2.7.2.3
   3-Phospho-D-glycerate + ATP <-> 3-Phospho-D-glyceroyl phosphate + ADP  (cytosol)
   Genes: WP_015365265.1

12. Fructose-bisphosphatase, EC 3.1.3.11
   D-Fructose 1,6-bisphosphate + H2O -> D-Fructose 6-phosphate + Phosphate  (cytosol)
   Genes: WP_002466970.1

13. Glucose-6-phosphate isomerase, EC 5.3.1.9
   D-Glucose 6-phosphate <-> D-Fructose 6-phosphate  (cytosol)
   Genes: D3P10_RS09565 [WP_002450798_1] or WP_015364595.1

14. Glycine-cleavage complex, EC 1.8.1.4
   NAD+ + Dihydrolipolprotein -> H+ + NADH + Lipoylprotein  (cytosol)
   Genes: WP_002450687.1 or WP_015364979.1

15. Phosphoglycerate mutase, EC 5.4.2.12
   D-Glycerate 2-phosphate <-> 3-Phospho-D-glycerate  (cytosol)
   Genes: gpmI [WP_002465365_1] or WP_002465945.1 or D3P10_RS02440 [WP_002466650_1] or D3P10_RS11995 [WP_002467117_1] or WP_015365369.1

16. Glucose-6-phosphate phosphatase, EC 3.1.3.9
   D-Glucose 6-phosphate + H2O -> D-Glucose + Phosphate  (cytosol)
   Genes: WP_002466940.1

17. Hexokinase (D-glucose:ATP), EC 2.7.1.2
   ATP + D-Glucose -> ADP + D-Glucose 6-phosphate + H+  (cytosol)
   Genes: D3P10_RS06310 [WP_002465775_1]

18. Glycogen phosphorylase
   Glycogen + Phosphate -> D-Glucose 1-phosphate  (cytosol)

19. Glucose-1-phosphate adenylyltransferase, EC 2.7.7.27
   ATP + D-Glucose 1-phosphate + H+ -> ADPglucose + Diphosphate  (cytosol)
   Genes: WP_015364703.1

20. Glycogen synthase (ADPGlc), EC 2.4.1.21
   ADPglucose -> ADP + Glycogen + H+  (cytosol)
   Genes: WP_002466605.1